Selenocompound metabolism in Enterococcus faecium Aus0004
Subsystem of 1155766.14 (emmamglass/PATHGENN), a genome-scale metabolic model of Enterococcus faecium Aus0004. It holds 6 reactions and 20 genes.
The model file names no subsystems; reactions are grouped by the subsystem or pathway that their identifiers have in BiGG, VMH, KEGG or MetaCyc, so a group may be only a fragment of its pathway.
The model names genes by KEGG entries, such as sphz:E3D81_00260. These are probably homologs, not this organism's own genes.

1. Hydrogen selenide:NADP+ oxidoreductase (rxn32752_c), EC 1.8.1.-, 1.8.1.9
   Selenite + 3 NADPH + 4 H+ ⇌ 3 H2O + 3 NADP + Selenide  (cytosol)
   Genes: sphz:E3D81_00260 or emt:CPZ25_015905 or tum:CBW65_01530 or efc:EFAU004_02003 or taci:TDSAC_0959 or tfa:BW733_11380 or ncb:C0V82_10055

2. methaneselenol:NADP+ oxidoreductase (rxn16213_c), EC 1.8.1.9
   Methylselenic acid + 2 NADPH + 3 H+ ⇌ Methaneselenol + 2 H2O + 2 NADP  (cytosol)
   Genes: sphz:E3D81_00260 or emt:CPZ25_015905 or tum:CBW65_01530 or efc:EFAU004_02003 or taci:TDSAC_0959 or tfa:BW733_11380 or ncb:C0V82_10055

3. Selenomethionine methanethiol-lyase (deaminating) (rxn03263_c), EC 4.4.1.1, 4.4.1.11
   Selenomethionine + H2O ⇌ Methaneselenol + NH3 + 2-Oxobutyrate  (cytosol)
   Genes: cbi:CLJ_B0032

4. Selenocystathionine L-homocysteine-lyase (deaminating) (rxn03379_c), EC 4.4.1.8
   Selenocystathionine + H2O ⇌ Selenohomocysteine + NH3 + Pyruvate  (cytosol)
   Genes: efc:EFAU004_00463 or efc:EFAU004_02223 or tta:Theth_1508

5. 5-methyltetrahydropteroyltri-L-glutamate:L-selenohomocysteine Se-methyltransferase (rxn16206_c), EC 2.1.1.13, 2.1.1.14
   5-Methyltetrahydropteroyltri-L-glutamate + Selenohomocysteine ⇌ Tetrahydropteroyltri-L-glutamate + Selenomethionine  (cytosol)
   Genes: eft:M395_05975 or efc:EFAU004_00689 or daa:AKL17_2636

6. ATP:selenate adenylyltransferase (rxn23129_c), EC 2.7.7.4
   Selenate + ATP ⇌ PPi + Adenylylselenate  (cytosol)
   Genes: gak:X907_0578 or pmob:HG718_01310 or nmv:NITMOv2_0338 or rpd:RPD_1153 or fer:FNB15_04195 or rpe:RPE_1761